One subsystem of Path2Models BMID000000140967, a genome-scale metabolic model of Thermaerobacter marianensis (strain ATCC 700841 / DSM 12885 / JCM 10246 / 7p75a): 2 reactions and 3 genes.
The model assigns no subsystems; reactions are grouped by the KEGG pathway of their KEGG reaction, so a group may be only a fragment of its pathway. Arrows are two-way because the pipeline did not curate directions.

1. 1-hydroxymethylnaphthalene:NAD+ oxidoreductase, EC 1.1.1.1
   H(+) + NADH(2-) + 1-naphthaldehyde <-> (1-naphthyl)methanol + NAD(+)  (intracellular)
   Genes: Tmar_1804 or Tmar_1863 or Tmar_2126
   KEGG R06917

2. (2-naphthyl)methanol:NAD+ oxidoreductase, EC 1.1.1.1, 1.1.1.90
   H(+) + NADH(2-) + 2-naphthaldehyde <-> (2-naphthyl)methanol + NAD(+)  (intracellular)
   Genes: Tmar_1804 or Tmar_1863 or Tmar_2126
   KEGG R06927

Subsystem: Naphthalene degradation